One subsystem of Pseudomonas_E_iridis_S37_bc32_testmultiplegenomes (TheMEMOLab/SalmonMicrobialGenomeAtlas_SMGA), a genome-scale metabolic model of an organism or community that the file does not name: 3 reactions and 3 genes.
The model file names no subsystems; reactions are grouped by the subsystem or pathway that their identifiers have in BiGG, VMH, KEGG or MetaCyc, so a group may be only a fragment of its pathway.

1. L tryptophan oxygen 2 oxidoreductase decarboxylating, EC 1.13.12.3
   O2 + L-Tryptophan → H2O + CO2 + ind3acam  (cytosol)
   Genes: Pseudomonas_E_iridis_S37_bc32__testmultiplegenomes.RAST.CDS.228

2. Indole 3 acetamide amidohydrolase, EC 3.5.1.4
   H2O + ind3acam → Ammonium + Indole 3 acetate  (cytosol)
   Genes: Pseudomonas_E_iridis_S37_bc32__testmultiplegenomes.RAST.CDS.339 or Pseudomonas_E_iridis_S37_bc32__testmultiplegenomes.RAST.CDS.5566

3. R04293
   2 Amino 3 carboxymuconate semialdehyde → H2O + Quinolinate  (cytosol)
   Genes: unknown gene

Subsystem: Tryptophan metabolism